Path2Models BMID000000142764: Citrate cycle (TCA cycle)
Organism: Chlamydia trachomatis serovar E (strain E/11023)
21 reactions and 19 genes.
The model assigns no subsystems; reactions are grouped by the KEGG pathway of their KEGG reaction, so a group may be only a fragment of its pathway. Arrows are two-way because the pipeline did not curate directions.

reaction | equation | compartment | EC | gene rule | PMID
MNXR5404_i: oxalosuccinate carboxy-lyase (2-oxoglutarate-forming) | H(+) + oxalatosuccinate(3-) ⇌ CO(2) + 2-oxoglutarate | intracellular | 1.1.1.41, 1.1.1.42, 4.1.1.- | - | -
MNXR59171_i: R00621 | 2 H(+) + 2-oxoglutarate + Thiamine diphosphate ⇌ CO(2) + 3-Carboxy-1-hydroxypropyl-ThPP | intracellular | 1.2.4.2 | E11023_00285 or E11023_00290 or E11023_02080 or E11023_02925 | -
MNXR59473_i: R03316 | [Dihydrolipoyllysine-residue succinyltransferase] S-succinyldihydrolipoyllysine + Thiamine diphosphate ⇌ 3-Carboxy-1-hydroxypropyl-ThPP + Enzyme N6-(lipoyl)lysine | intracellular | 1.2.4.2 | E11023_00285 or E11023_00290 or E11023_02080 or E11023_02925 | -
MNXR59470_i: R03270 | H(+) + [Dihydrolipoyllysine-residue acetyltransferase] S-acetyldihydrolipoyllysine + Thiamine diphosphate ⇌ 2-Hydroxyethyl-ThPP + Enzyme N6-(lipoyl)lysine | intracellular | 1.2.4.1 | E11023_01265 or E11023_01270 or E11023_01275 or E11023_02925 | -
MNXR59103_i: pyruvate:thiamin diphosphate acetaldehydetransferase (decarboxylating) | H(+) + H(+) + pyruvate + Thiamine diphosphate ⇌ CO(2) + 2-Hydroxyethyl-ThPP | intracellular | 1.2.4.1, 2.2.1.6, 4.1.1.1 | E11023_01265 or E11023_01270 or E11023_01275 or E11023_02925 or MetaCyc_GJU4_259_MONOMER or MetaCyc_GJU4_260_MONOMER or MetaCyc_GJU4_261_MONOMER | -
MNXR55831_i: GTP:oxaloacetate carboxy-lyase (adding GTP;phosphoenolpyruvate-forming) | H(+) + oxaloacetate + GTP ⇌ CO(2) + GDP(2-) + phosphoenolpyruvate | intracellular | 4.1.1.32 | E11023_03745 or MetaCyc_GJU4_751_MONOMER | -
MNXR57656_i: ITP:oxaloacetate carboxy-lyase (adding ITP; phosphoenolpyruvate-forming) | H(+) + CO(2) + phosphoenolpyruvate + IDP ⇌ ITP(3-) + oxaloacetate | intracellular | 4.1.1.32, 4.1.1.49 | E11023_03745 | -
MNXR59181_i: Succinate:CoA ligase (IDP-forming) | H(+) + phosphate + IDP + succinyl-CoA(5-) ⇌ CoA + succinate(2-) + ITP(3-) | intracellular | 6.2.1.4 | E11023_04370 or E11023_04375 | -
MNXR4958_i: Succinate:CoA ligase (ADP-forming) | ADP + phosphate + succinyl-CoA(5-) ⇌ CoA + succinate(2-) + ATP | intracellular | 6.2.1.4, 6.2.1.5 | E11023_04370 or E11023_04375 | -
MNXR55927_i: Succinate:CoA ligase (GDP-forming) | H(+) + CoA + succinate(2-) + GTP ⇌ GDP(2-) + phosphate + succinyl-CoA(5-) | intracellular | 6.2.1.4 | E11023_04370 or E11023_04375 | -
MNXR15076_i: succinyl-CoA:enzyme N6-(dihydrolipoyl)lysine S-succinyltransferase | dihydrolipoylprotein + succinyl-CoA(5-) ⇌ CoA + [Dihydrolipoyllysine-residue succinyltransferase] S-succinyldihydrolipoyllysine | intracellular | 2.3.1.61 | E11023_00290 or E11023_02080 or E11023_00285 or E11023_02925 | -
MNXR3972_i: 2-oxoglutarate:ferredoxin oxidoreductase (decarboxylating) | 2 H(+) + CO(2) + 2 reduced ferredoxin + succinyl-CoA(5-) ⇌ CoA + 2 oxidized ferredoxin + 2-oxoglutarate | intracellular | 1.2.7.3 | E11023_00285 or E11023_00290 or E11023_02080 or E11023_02925 | -
MNXR56605_i: pyruvate:ferredoxin 2-oxidoreductase (CoA-acetylating) | H(+) + CO(2) + reduced ferredoxin + acetyl-CoA(4-) ⇌ CoA + oxidized ferredoxin + pyruvate | intracellular | 1.2.7.-, 1.2.7.1 | E11023_01265 or E11023_01270 or E11023_01275 or E11023_02925 | -
MNXR35686_i: Succinate:ubiquinone oxidoreductase | succinate(2-) + Ubiquinone ⇌ Ubiquinol + fumarate(2-) | intracellular | 1.3.5.1 | E11023_03100 or E11023_03115 | -
MNXR2338_i: (S)-malate hydro-lyase (fumarate-forming) | H2O + fumarate(2-) ⇌ (S)-malate | intracellular | 4.2.1.2 | E11023_04555 | -
MNXR3464_i: (S)-malate:NAD+ oxidoreductase | H(+) + NADH(2-) + oxaloacetate ⇌ NAD(+) + (S)-malate | intracellular | 1.1.1.299, 1.1.1.37, 1.1.1.38 | E11023_01965 | -
MNXR60456_i: enzyme N6-(dihydrolipoyl)lysine:NAD+ oxidoreductase | H(+) + NADH(2-) + Enzyme N6-(lipoyl)lysine ⇌ dihydrolipoylprotein + NAD(+) | intracellular | 1.8.1.4 | E11023_02925 or E11023_00285 or E11023_00290 or E11023_02080 or E11023_01775 or E11023_01265 or E11023_01270 or E11023_01275 | -
MNXR15075_i: acetyl-CoA:enzyme N6-(dihydrolipoyl)lysine S-acetyltransferase | dihydrolipoylprotein + acetyl-CoA(4-) ⇌ CoA + [Dihydrolipoyllysine-residue acetyltransferase] S-acetyldihydrolipoyllysine | intracellular | 2.3.1.12 | E11023_01275 or E11023_01265 or E11023_01270 or E11023_02925 | -
MNXR4383_i: ATP:oxaloacetate carboxy-lyase (transphosphorylating;phosphoenolpyruvate-forming) | CO(2) + ADP + phosphoenolpyruvate ⇌ ATP + oxaloacetate | intracellular | 4.1.1.49 | E11023_03745 or MetaCyc_GJU4_751_MONOMER | -
MNXR1298_i: acetyl-CoA:oxaloacetate C-acetyltransferase (thioester-hydrolysing) | H2O + acetyl-CoA(4-) + oxaloacetate ⇌ H(+) + CoA + citrate | intracellular | 2.3.3.1, 2.3.3.3, 4.1.3.7 | - | -
MNXR443_i: citrate hydro-lyase (cis-aconitate-forming) | H2O + cis-aconitate(3-) ⇌ citrate | intracellular | 4.2.1.3, 4.2.1.4 | - | -